One subsystem of Pseudomonas_SEED_model (Devlin-Moyer/macaw), a genome-scale metabolic model of Pseudomonas putida KT2440: 6 reactions and 8 genes.
The model file names no subsystems; reactions are grouped by the subsystem or pathway that their identifiers have in BiGG, VMH, KEGG or MetaCyc, so a group may be only a fragment of its pathway.

- Glucose-1-phosphate + TTP <-> PPi + dTDPglucose in the cytosol_0. dTTP:alpha-D-glucose-1-phosphate thymidylyltransferase (EC 2.7.7.24), encoded by PP_1783.
- dTDPglucose -> H2O + dTDP-4-oxo-6-deoxy-D-glucose in the cytosol_0. dTDPglucose 4,6-hydro-lyase (EC 4.2.1.46), encoded by PP_1785.
- dTDP-4-oxo-6-deoxy-D-glucose <-> dTDP-4-oxo-L-rhamnose in the cytosol_0. dTDP-4-dehydro-6-deoxy-D-glucose 3,5-epimerase (EC 5.1.3.13), encoded by PP_0265 or PP_1782.
- NADP + dTDP-rhamnose <-> NADPH + H+ + dTDP-4-oxo-L-rhamnose in the cytosol_0. dTDP-6-deoxy-L-mannose:NADP+ 4-oxidoreductase (EC 1.1.1.133), encoded by (PP_0500 or PP_1784) or (PP_0500 or PP_1784).
- H2O + Inositol 3-phosphate -> Phosphate + L-Inositol in the cytosol_0. 1D myo Inositol 3 phosphate phosphohydrolase (EC 3.1.3.25), encoded by PP_0838.
- ATP + D-Glucose <-> ADP + H+ + D-glucose-6-phosphate in the cytosol_0. ATP:D-glucose 6-phosphotransferase (EC 2.7.1.1, 2.7.1.2), encoded by PP_1011.

Subsystem: Streptomycin biosynthesis